One subsystem of Ricinus_communis_SEED_model (dengxiao01/model_contorl), a genome-scale metabolic model of Ricinus communis: 6 reactions and 3 genes.
The model file names no subsystems; reactions are grouped by the subsystem or pathway that their identifiers have in BiGG, VMH, KEGG or MetaCyc, so a group may be only a fragment of its pathway.

- NADPH + O2 + H+ + Palmitate => H2O + NADP + 16-Hydroxypalmitate in the cytosol_0. Hexadecanoic acid:fatty acid omega-hydroxylase (EC 1.14.-.-, 1.14.13.-), encoded by 30190.m011234 or 30174.m008617 or 29791.m000529.
- NADPH + O2 + H+ + Palmitate => H2O + NADP + 16-Hydroxypalmitate in the endoplasmic_Reticulum_0. Hexadecanoic acid:fatty acid omega-hydroxylase (EC 1.14.-.-, 1.14.13.-), encoded by 30190.m011234 or 30174.m008617 or 29791.m000529.
- NADPH + O2 + H+ + 8-(3-octyloxiran-2-yl)octanoate => H2O + NADP + 18,9(10)-HEpSTA(1-) in the cytosol_0. cis 9 10 epoxystearate NADPH oxygen oxidoreductase 18 hydroxylating (EC 1.14.-.-, 1.14.13.-), encoded by 30190.m011234 or 30174.m008617 or 29791.m000529.
- NADPH + O2 + H+ + 8-(3-octyloxiran-2-yl)octanoate => H2O + NADP + 18,9(10)-HEpSTA(1-) in the endoplasmic_Reticulum_0. cis 9 10 epoxystearate NADPH oxygen oxidoreductase 18 hydroxylating r0 (EC 1.14.-.-, 1.14.13.-), encoded by 30190.m011234 or 30174.m008617 or 29791.m000529.
- NADPH + O2 + H+ + 9,10-Dihydroxystearic acid => H2O + NADP + 9,10,18-Trihydroxystearate in the cytosol_0. 9,10-dihydroxystearate,NADPH:oxygen oxidoreductase (18-hydroxylating) (EC 1.14.-.-, 1.14.13.-), encoded by 30190.m011234 or 30174.m008617 or 29791.m000529.
- NADPH + O2 + H+ + 9,10-Dihydroxystearic acid => H2O + NADP + 9,10,18-Trihydroxystearate in the endoplasmic_Reticulum_0. 9,10-dihydroxystearate,NADPH:oxygen oxidoreductase (18-hydroxylating) (EC 1.14.-.-, 1.14.13.-), encoded by 30190.m011234 or 30174.m008617 or 29791.m000529.

Genes: 30190.m011234, 30174.m008617, 29791.m000529

Subsystem: Cutin, suberine and wax biosynthesis